v4.1.2 (Halion1/dFBA-Y.lipo): ABC transporters
Organism: Yarrowia lipolytica
10 reactions and 2 genes.

reaction | equation | compartment | EC | gene rule | PMID
fatty acyl-CoA transport via ABC system (C12:0) | ATP [cytoplasm] + H2O [cytoplasm] + lauroyl-CoA [cytoplasm] -> ADP [cytoplasm] + H+ [cytoplasm] + lauroyl-CoA [peroxisome] + phosphate [cytoplasm] | several | - | YALI0D04246g and YALI0A06655g | 17010456
fatty acyl-CoA transport via ABC system (C14:0) | ATP [cytoplasm] + H2O [cytoplasm] + myristoyl-CoA [cytoplasm] -> ADP [cytoplasm] + H+ [cytoplasm] + myristoyl-CoA [peroxisome] + phosphate [cytoplasm] | several | - | YALI0D04246g and YALI0A06655g | 17010456
fatty acyl-CoA transport via ABC system (C16:0) | ATP [cytoplasm] + H2O [cytoplasm] + palmitoyl-CoA [cytoplasm] -> ADP [cytoplasm] + H+ [cytoplasm] + palmitoyl-CoA [peroxisome] + phosphate [cytoplasm] | several | - | YALI0D04246g and YALI0A06655g | 17010456
fatty acyl-CoA transport via ABC system (C16:1) | ATP [cytoplasm] + H2O [cytoplasm] + palmitoleoyl-CoA [cytoplasm] -> ADP [cytoplasm] + H+ [cytoplasm] + phosphate [cytoplasm] + palmitoleoyl-CoA [peroxisome] | several | - | YALI0D04246g and YALI0A06655g | 17010456
fatty acyl-CoA transport via ABC system (C18:0) | ATP [cytoplasm] + H2O [cytoplasm] + stearoyl-CoA [cytoplasm] -> ADP [cytoplasm] + H+ [cytoplasm] + phosphate [cytoplasm] + stearoyl-CoA [peroxisome] | several | - | YALI0D04246g and YALI0A06655g | 17010456
fatty acyl-CoA transport via ABC system (C18:1) | ATP [cytoplasm] + H2O [cytoplasm] + oleoyl-CoA [cytoplasm] -> ADP [cytoplasm] + H+ [cytoplasm] + oleoyl-CoA [peroxisome] + phosphate [cytoplasm] | several | - | YALI0D04246g and YALI0A06655g | 17010456
fatty acyl-CoA transport via ABC system (C20:0) | ATP [cytoplasm] + H2O [cytoplasm] + icosanoyl-CoA [cytoplasm] -> ADP [cytoplasm] + H+ [cytoplasm] + phosphate [cytoplasm] + icosanoyl-CoA [peroxisome] | several | - | YALI0D04246g and YALI0A06655g | 17010456
fatty acyl-CoA transport via ABC system (C22:0) | ATP [cytoplasm] + H2O [cytoplasm] + docosanoyl-CoA [cytoplasm] -> ADP [cytoplasm] + H+ [cytoplasm] + phosphate [cytoplasm] + docosanoyl-CoA [peroxisome] | several | - | YALI0D04246g and YALI0A06655g | 17010456
fatty acyl-CoA transport via ABC system (C24:0) | ATP [cytoplasm] + H2O [cytoplasm] + tetracosanoyl-CoA [cytoplasm] -> ADP [cytoplasm] + H+ [cytoplasm] + phosphate [cytoplasm] + tetracosanoyl-CoA [peroxisome] | several | - | YALI0D04246g and YALI0A06655g | 17010456
fatty acyl-CoA transport via ABC system (C26:0) | ATP [cytoplasm] + H2O [cytoplasm] + hexacosanoyl-CoA [cytoplasm] -> ADP [cytoplasm] + H+ [cytoplasm] + hexacosanoyl-CoA [peroxisome] + phosphate [cytoplasm] | several | - | YALI0D04246g and YALI0A06655g | 17010456